Vitamin B6 metabolism in an organism or community that the file does not name
Subsystem of unknown_taxon_SEED_model (freiburgermsu/CommScores), a genome-scale metabolic model of an organism or community that the file does not name. It holds 13 reactions and 27 genes.
The model file names no subsystems; reactions are grouped by the subsystem or pathway that their identifiers have in BiGG, VMH, KEGG or MetaCyc, so a group may be only a fragment of its pathway.

1. pyridoxine 5'-phosphate synthase, EC 2.6.99.2
   1-deoxy-D-xylulose5-phosphate + 3-Amino-2-oxopropyl phosphate → 2 H2O + Phosphate + H+ + Pyridoxine phosphate  (cytosol)
   Genes: RP2_S7_assembly.RAST.CDS.4791 or RP2_S7_assembly.RAST.CDS.4791_mRNA

2. Pyridoxine 5-phosphate:oxygen oxidoreductase (deaminating), EC 1.4.3.5
   O2 + Pyridoxine phosphate → Pyridoxal phosphate + H2O2  (cytosol)
   Genes: RP2_S7_assembly.RAST.CDS.1029 or RP2_S7_assembly.RAST.CDS.1029_mRNA

3. pyridoxal-5'-phosphate phosphohydrolase, EC 3.1.3.74
   H2O + Pyridoxal phosphate → Phosphate + Pyridoxal  (cytosol)
   Genes: (RP2_S7_assembly.RAST.CDS.2356 or RP2_S7_assembly.RAST.CDS.2356_mRNA) and (RP2_S7_assembly.RAST.CDS.2657 or RP2_S7_assembly.RAST.CDS.2657_mRNA or RP2_S7_assembly.RAST.CDS.5054 or RP2_S7_assembly.RAST.CDS.5054_mRNA) and RP2_S7_assembly.RAST.CDS.2045

4. Pyridoxine:NADP+ 4-oxidoreductase, EC 1.1.1.65
   NADP + Pyridoxol ⇌ NADPH + H+ + Pyridoxal  (cytosol)
   Genes: RP2_S7_assembly.RAST.CDS.3450 or RP2_S7_assembly.RAST.CDS.3450_mRNA

5. ATP:pyridoxal 5'-phosphotransferase, EC 2.7.1.35
   ATP + Pyridoxal → ADP + Pyridoxal phosphate + H+  (cytosol)
   Genes: RP2_S7_assembly.RAST.CDS.1027 or RP2_S7_assembly.RAST.CDS.1027_mRNA or RP2_S7_assembly.RAST.CDS.4689 or RP2_S7_assembly.RAST.CDS.4689_mRNA

6. D-erythrose 4-phosphate:NAD+ oxidoreductase, EC 1.2.1.72
   H2O + NAD + D-Erythrose4-phosphate → NADH + 2 H+ + 4-Phosphoerythronate  (cytosol)
   Genes: RP2_S7_assembly.RAST.CDS.3352 or RP2_S7_assembly.RAST.CDS.3352_mRNA

7. 4-phospho-D-erythronate:NAD+ 2-oxidoreductase, EC 1.1.1.290
   NAD + 4-Phosphoerythronate ⇌ NADH + H+ + 2-Oxo-3-hydroxy-4-phosphobutanoate  (cytosol)
   Genes: RP2_S7_assembly.RAST.CDS.1335 or RP2_S7_assembly.RAST.CDS.1335_mRNA

8. O-Phospho-4-hydroxy-L-threonine:2-oxoglutarate aminotransferase, EC 2.6.1.52
   2-Oxoglutarate + 4-(Phosphonooxy)-threonine ⇌ L-Glutamate + 2-Oxo-3-hydroxy-4-phosphobutanoate  (cytosol)
   Genes: RP2_S7_assembly.RAST.CDS.3688 or RP2_S7_assembly.RAST.CDS.3688_mRNA

9. NAD-dependent threonine 4-phosphate dehydrogenase, EC 1.1.1.262
   NAD + 4-(Phosphonooxy)-threonine ⇌ NADH + H+ + 2-Amino-3-oxo-4-phosphonooxybutyrate  (cytosol)
   Genes: RP2_S7_assembly.RAST.CDS.4077 or RP2_S7_assembly.RAST.CDS.4077_mRNA

10. O-Phospho-4-hydroxy-L-threonine phospho-lyase (adding water), EC 4.2.3.1
   H2O + 4-(Phosphonooxy)-threonine → Phosphate + 4-Hydroxy-L-threonine  (cytosol)
   Genes: RP2_S7_assembly.RAST.CDS.4124 or RP2_S7_assembly.RAST.CDS.4124_mRNA

11. ATP pyridoxine 5 phosphotransferase, EC 2.7.1.-, 2.7.1.35
   ATP + Pyridoxol → ADP + H+ + Pyridoxine phosphate  (cytosol)
   Genes: RP2_S7_assembly.RAST.CDS.1027 or RP2_S7_assembly.RAST.CDS.1027_mRNA or RP2_S7_assembly.RAST.CDS.4689 or RP2_S7_assembly.RAST.CDS.4689_mRNA

12. ATP:pyridoxal 5'-phosphotransferase, EC 2.7.1.35
   ATP + PM → ADP + H+ + Pyridoxamine phosphate  (cytosol)
   Genes: RP2_S7_assembly.RAST.CDS.1027 or RP2_S7_assembly.RAST.CDS.1027_mRNA or RP2_S7_assembly.RAST.CDS.4689 or RP2_S7_assembly.RAST.CDS.4689_mRNA

13. Pyridoxamine-5'-phosphate:oxygen oxidoreductase (deaminating), EC 1.4.3.5
   H2O + O2 + Pyridoxamine phosphate → NH3 + Pyridoxal phosphate + H2O2  (cytosol)
   Genes: RP2_S7_assembly.RAST.CDS.1029 or RP2_S7_assembly.RAST.CDS.1029_mRNA